One subsystem of SRR9274669.asm1 (Gibbons-Lab/2021_microbiome_course_data), a genome-scale metabolic model of an organism or community that the file does not name: 15 reactions and 17 genes.
The model file names no subsystems; reactions are grouped by the subsystem or pathway that their identifiers have in BiGG, VMH, KEGG or MetaCyc, so a group may be only a fragment of its pathway.

reaction | equation | compartment | EC | gene rule | PMID
Glucose 6-phosphate dehydrogenase | D-Glucose 6-phosphate + NADP+ <=> 6-phospho-D-glucono-1,5-lactone + H+ + NADPH | cytosol | 1.1.1.363, 1.1.1.49 | k141_196_75 | -
6-phosphogluconolactonase | 6-phospho-D-glucono-1,5-lactone + H2O => 6-Phospho-D-gluconate + H+ | cytosol | 3.1.1.31 | k141_180_3 or k141_196_74 or k141_196_75 or k141_234_46 | -
6-phosphogluconate dehydratase | 6-Phospho-D-gluconate => 2-Dehydro-3-deoxy-D-gluconate 6-phosphate + H2O | cytosol | 4.2.1.12 | k141_186_12 | -
2-dehydro-3-deoxy-phosphogluconate aldolase | 2-Dehydro-3-deoxy-D-gluconate 6-phosphate => Glyceraldehyde 3-phosphate + Pyruvate | cytosol | 4.1.2.14, 4.1.2.55 | k141_28_73 | -
Transaldolase | Glyceraldehyde 3-phosphate + Sedoheptulose 7-phosphate <=> D-Erythrose 4-phosphate + D-Fructose 6-phosphate | cytosol | 2.2.1.2 | k141_239_2 | -
Sedoheptulose 1,7-bisphosphate D-glyceraldehyde-3-phosphate-lyase | Sedoheptulose 1,7-bisphosphate <=> Dihydroxyacetone phosphate + D-Erythrose 4-phosphate | cytosol | 4.1.2.13 | k141_211_14 | -
Transketolase | D-Erythrose 4-phosphate + D-Xylulose 5-phosphate <=> D-Fructose 6-phosphate + Glyceraldehyde 3-phosphate | cytosol | 2.2.1.1 | k141_81_57 | -
Transketolase | Alpha-D-Ribose 5-phosphate + D-Xylulose 5-phosphate <=> Glyceraldehyde 3-phosphate + Sedoheptulose 7-phosphate | cytosol | 2.2.1.1 | k141_81_57 | -
Phosphofructokinase (s7p) | ATP + Sedoheptulose 7-phosphate => ADP + H+ + Sedoheptulose 1,7-bisphosphate | cytosol | 2.7.1.11 | k141_193_23 or k141_278_43 | -
Sedoheptulose-bisphosphatase | H2O + Sedoheptulose 1,7-bisphosphate => Phosphate + Sedoheptulose 7-phosphate | cytosol | 3.1.3.11, 3.1.3.37 | k141_120_31 | -
Phosphogluconate dehydrogenase | 6-Phospho-D-gluconate + NADP+ => CO2 + NADPH + D-Ribulose 5-phosphate | cytosol | 1.1.1.351, 1.1.1.44 | k141_120_39 | -
Ribulose 5-phosphate 3-epimerase | D-Ribulose 5-phosphate <=> D-Xylulose 5-phosphate | cytosol | 5.1.3.1 | k141_101_5 | -
Ribose-5-phosphate isomerase | Alpha-D-Ribose 5-phosphate <=> D-Ribulose 5-phosphate | cytosol | 5.3.1.6 | k141_278_9 or k141_81_58 | -
Glucose 6 phosphate isomerase | D-Glucose 6-phosphate <=> Beta D glucose 6 phosphate | cytosol | 5.1.3.15, 5.3.1.9 | k141_44_12 | -
Beta-D-Glucose-6-phosphate NADP+ 1-oxoreductase | Beta D glucose 6 phosphate + NADP+ => 6-phospho-D-glucono-1,5-lactone + H+ + NADPH | cytosol | 1.1.1.363, 1.1.1.49 | k141_196_75 | -

Subsystem: Pentose phosphate pathway